One subsystem of ccme_p (ZOROLOLO/Chroococcidiopsis_GEM), a genome-scale metabolic model of an organism or community that the file does not name: 12 reactions and 2 genes.

reaction | equation | compartment | EC | gene rule | PMID
methionine aminotransferase | L-Tyrosine + 4-methylthio 2-oxobutyrate <=> L-Methionine + p-hydroxyphenylpyruvate | cytosol | 2.6.1.1, 2.6.1.57, 2.6.1.5, 2.6.1.27 | NZ_CP083761_1_3046 or NZ_CP083761_1_4112 | -
2-keto-4-methylthiobutyrate transamination | L-Glutamate + 4-methylthio 2-oxobutyrate <=> L-Methionine + 2-Oxoglutarate | cytosol | 2.6.1.1, 2.6.1.57, 2.6.1.27 | NZ_CP083761_1_3046 or NZ_CP083761_1_4112 | -
L-Aspartate:2-oxoglutarate aminotransferase | 2-Oxoglutarate + L-Aspartate <=> Oxaloacetate + L-Glutamate | cytosol | 2.6.1.1, 2.6.1.57, 2.6.1.27 | NZ_CP083761_1_3046 or NZ_CP083761_1_4112 | -
L-Tryptophan:2-oxoglutarate aminotransferase | 2-Oxoglutarate + L-Tryptophan <=> L-Glutamate + Indolepyruvate | cytosol | 2.6.1.1, 2.6.1.57, 2.6.1.27 | NZ_CP083761_1_3046 or NZ_CP083761_1_4112 | -
L-Phenylalanine:2-oxoglutarate aminotransferase | 2-Oxoglutarate + L-Phenylalanine <=> L-Glutamate + Phenylpyruvate | cytosol | 2.6.1.1, 2.6.1.57, 2.6.1.27 | NZ_CP083761_1_3046 or NZ_CP083761_1_4112 | -
L-Tyrosine:2-oxoglutarate aminotransferase | 2-Oxoglutarate + L-Tyrosine <=> L-Glutamate + p-hydroxyphenylpyruvate | cytosol | 2.6.1.1, 2.6.1.57, 2.6.1.27 | NZ_CP083761_1_3046 or NZ_CP083761_1_4112 | -
L-Cysteine:2-oxoglutarate aminotransferase | 2-Oxoglutarate + L-Cysteine <=> L-Glutamate + Mercaptopyruvate | cytosol | 2.6.1.1, 2.6.1.57, 2.6.1.27 | NZ_CP083761_1_3046 or NZ_CP083761_1_4112 | -
L-Cysteate:2-oxoglutarate aminotransferase | 2-Oxoglutarate + L-Cysteate <=> L-Glutamate + 3-Sulfopyruvate | cytosol | 2.6.1.1, 2.6.1.57, 2.6.1.27 | NZ_CP083761_1_3046 or NZ_CP083761_1_4112 | -
3-Sulfino-L-alanine:2-oxoglutarate aminotransferase | 2-Oxoglutarate + 3-Sulfinoalanine <=> L-Glutamate + 3-Sulfinopyruvate | cytosol | 2.6.1.1, 2.6.1.57, 2.6.1.27 | NZ_CP083761_1_3046 or NZ_CP083761_1_4112 | -
5-Hydroxy-L-tryptophan:2-oxoglutarate aminotransferase | 2-Oxoglutarate + 5-Hydroxy-L-tryptophan <=> L-Glutamate + 5-Hydroxyindolepyruvate | cytosol | 2.6.1.1, 2.6.1.57, 2.6.1.27 | NZ_CP083761_1_3046 or NZ_CP083761_1_4112 | -
L-erythro-4-Hydroxyglutamate:2-oxoglutarate aminotransferase | 2-Oxoglutarate + (2S,4R)-2-amino-4-hydroxypentanedioate <=> L-Glutamate + (2R)-2-hydroxy-4-oxopentanedioate | cytosol | 2.6.1.1, 2.6.1.57, 2.6.1.27 | NZ_CP083761_1_3046 or NZ_CP083761_1_4112 | -
L-arogenate:2-oxoglutarate aminotransferase | Oxaloacetate + Pretyrosine <=> L-Aspartate + Prephenate | cytosol | 2.6.1.1, 2.6.1.57, 2.6.1.27 | NZ_CP083761_1_3046 or NZ_CP083761_1_4112 | -

Genes: NZ_CP083761_1_3046, NZ_CP083761_1_4112

Subsystem: 4-hydroxyphenylpyruvate biosynthesis